# Purine metabolism - Candidatus Carsonella ruddii CE
KEGG pathway cru00230
Organism: Candidatus Carsonella ruddii CE (Prokaryotes > Bacteria > other Gammaproteobacteria > Carsonella)
The steps and any description are KEGG's general ones. This genome's genes are matched to them by orthology.
Class: Metabolism > Nucleotide metabolism

## Reactions
- IMP => N6-(1,2-Dicarboxyethyl)-AMP. GTP + IMP + L-Aspartate <=> GDP + Orthophosphate + N6-(1,2-Dicarboxyethyl)-AMP (R01135, EC 6.3.4.4). Catalysed by adenylosuccinate synthase: purA (A33U_034).
- D-Ribose 5-phosphate => 5-Phospho-alpha-D-ribose 1-diphosphate. ATP + D-Ribose 5-phosphate <=> AMP + 5-Phospho-alpha-D-ribose 1-diphosphate (R01049, EC 2.7.6.1). Catalysed by ribose-phosphate pyrophosphokinase: prs (A33U_051).
- ADP => dADP. dADP + Thioredoxin disulfide + H2O <=> Thioredoxin + ADP (R02017, EC 1.17.4.1). Catalysed by ribonucleoside-diphosphate reductase alpha chain: nrdA (A33U_013).
- GDP => dGDP. dGDP + Thioredoxin disulfide + H2O <=> GDP + Thioredoxin (R02019, EC 1.17.4.1). Catalysed by ribonucleoside-diphosphate reductase alpha chain: nrdA.

## Modules complete in this genome
- PRPP biosynthesis, ribose-5P => PRPP (M00005)
